Pathway: Riboflavin metabolism - Salmonella bongori serovar 48:z41:--
KEGG pathway sbv00740
Organism: Salmonella bongori serovar 48:z41:-- (Prokaryotes > Bacteria > Enterobacteria > Salmonella)
Projected from a reference pathway through KEGG orthologs, so not all of it need apply to this organism.
Class: Metabolism > Metabolism of cofactors and vitamins

[Riboflavin biosynthesis, plants and bacteria, GTP => riboflavin/FMN/FAD (module M00125, complete in this genome)]
1. GTP => 2,5-Diamino-6-(5-phospho-D-ribosylamino)pyrimidin-4(3H)-one. GTP + 4 H2O <=> Formate + 2,5-Diamino-6-(5-phospho-D-ribosylamino)pyrimidin-4(3H)-one + 2 Orthophosphate (R00425, EC 3.5.4.25). Catalysed by GTP cyclohydrolase II: ribA (N643_07575).
2. 2,5-Diamino-6-(5-phospho-D-ribosylamino)pyrimidin-4(3H)-one => 5-Amino-6-(5'-phosphoribosylamino)uracil. 2,5-Diamino-6-(5-phospho-D-ribosylamino)pyrimidin-4(3H)-one + H2O <=> 5-Amino-6-(5'-phosphoribosylamino)uracil + Ammonia (R03459, EC 3.5.4.26). Catalysed by diaminohydroxyphosphoribosylaminopyrimidine deaminase / 5-amino-6-(5-phosphoribosylamino)uracil reductase: ribD (N643_01755).
3. 5-Amino-6-(5'-phosphoribosylamino)uracil => 5-Amino-6-(5'-phospho-D-ribitylamino)uracil. 5-Amino-6-(5'-phospho-D-ribitylamino)uracil + NADP+ <=> 5-Amino-6-(5'-phosphoribosylamino)uracil + NADPH + H+ (R03458, EC 1.1.1.193). Catalysed by diaminohydroxyphosphoribosylaminopyrimidine deaminase / 5-amino-6-(5-phosphoribosylamino)uracil reductase: ribD.
4. 5-Amino-6-(5'-phospho-D-ribitylamino)uracil => 5-Amino-6-(1-D-ribitylamino)uracil. 5-Amino-6-(5'-phospho-D-ribitylamino)uracil + H2O <=> 5-Amino-6-(1-D-ribitylamino)uracil + Orthophosphate (R07280, EC 3.1.3.104). Catalysed by FMN hydrolase / 5-amino-6-(5-phospho-D-ribitylamino)uracil phosphatase: N643_03775; FMN hydrolase / 5-amino-6-(5-phospho-D-ribitylamino)uracil phosphatase: N643_17435.
5. New starting compound: D-Ribulose 5-phosphate => L-3,4-Dihydroxybutan-2-one 4-phosphate. D-Ribulose 5-phosphate <=> L-3,4-Dihydroxybutan-2-one 4-phosphate + Formate (R07281, EC 4.1.99.12). Catalysed by 3,4-dihydroxy 2-butanone 4-phosphate synthase: ribB (N643_13890).
6. 5-Amino-6-(1-D-ribitylamino)uracil + L-3,4-Dihydroxybutan-2-one 4-phosphate => 6,7-Dimethyl-8-(D-ribityl)lumazine. 5-Amino-6-(1-D-ribitylamino)uracil + L-3,4-Dihydroxybutan-2-one 4-phosphate <=> 6,7-Dimethyl-8-(D-ribityl)lumazine + 2 H2O + Orthophosphate (R04457, EC 2.5.1.78). Catalysed by 6,7-dimethyl-8-ribityllumazine synthase: ribH (N643_01760).
7. 6,7-Dimethyl-8-(D-ribityl)lumazine => Riboflavin. 2 6,7-Dimethyl-8-(D-ribityl)lumazine <=> Riboflavin + 5-Amino-6-(1-D-ribitylamino)uracil (R00066, EC 2.5.1.9). Catalysed by riboflavin synthase: N643_05970.
8. Riboflavin => FMN. ATP + Riboflavin <=> ADP + FMN (R00549, EC 2.7.1.26). Catalysed by riboflavin kinase / FMN adenylyltransferase: N643_00205.
9. FMN => FAD. ATP + FMN <=> Diphosphate + FAD (R00161, EC 2.7.7.2). Catalysed by riboflavin kinase / FMN adenylyltransferase: N643_00205.

[Further reactions]
* FMN => Riboflavin. FMN + H2O <=> Riboflavin + Orthophosphate (R00548, EC 3.1.3.102, 3.1.3.2). Catalysed by acid phosphatase (class B): aphA (N643_18650); FMN hydrolase / 5-amino-6-(5-phospho-D-ribitylamino)uracil phosphatase: N643_03775; FMN hydrolase / 5-amino-6-(5-phospho-D-ribitylamino)uracil phosphatase: N643_17435.
* Riboflavin => Reduced riboflavin. Reduced riboflavin + NADP+ <=> Riboflavin + NADPH + H+ (R05707, EC 1.5.1.41). Catalysed by NAD(P)H-flavin reductase: fre (N643_17585).
* FMN => Reduced FMN. Reduced FMN + NAD+ <=> FMN + NADH + H+ (R05705, EC 1.5.1.41). Catalysed by NAD(P)H-flavin reductase: fre.
* Dimethylallyl phosphate + Reduced FMN => Prenylated FMNH2. Dimethylallyl phosphate + Reduced FMN <=> Prenylated FMNH2 + Orthophosphate (R11225, EC 2.5.1.129). Catalysed by flavin prenyltransferase: N643_10490, N643_12405.
* Riboflavin => Reduced riboflavin. Reduced riboflavin + NAD+ <=> Riboflavin + NADH + H+ (R09750, EC 1.5.1.41). Catalysed by NAD(P)H-flavin reductase: fre.
* Dimethylallyl diphosphate => Dimethylallyl phosphate. Dimethylallyl diphosphate + H2O <=> Dimethylallyl phosphate + Orthophosphate (R12896, EC 3.6.1.-). Catalysed by ADP-ribose diphosphatase: nudF (N643_13840); phosphatase NudJ: N643_05100.
* Prenol => Dimethylallyl phosphate. Prenol + ATP <=> Dimethylallyl phosphate + ADP (R12897, EC 2.7.1.-). Catalysed by hydroxyethylthiazole kinase: N643_09540.

[Compounds on the reference map, across all species]
FAD; GTP; FMN; D-Ribulose 5-phosphate; Dimethylallyl diphosphate; Riboflavin; Ribitol; Reduced riboflavin; 5-Amino-6-(5'-phosphoribosylamino)uracil; 2,5-Diamino-6-(5-phospho-D-ribosylamino)pyrimidin-4(3H)-one; FADH2; Prenol; Lumichrome; Reduced FMN; Dimethylbenzimidazole; 6,7-Dimethyl-8-(D-ribityl)lumazine; 5-Amino-6-(5'-phospho-D-ribitylamino)uracil; 5-Amino-6-(1-D-ribitylamino)uracil; 7-Hydroxy-6-methyl-8-ribityllumazine; L-3,4-Dihydroxybutan-2-one 4-phosphate; 2-Amino-5-formylamino-6-(5-phospho-D-ribosylamino)pyrimidin-4(3H)-one; 2,5-Diamino-6-(5-phospho-D-ribitylamino)pyrimidin-4(3H)-one; Dimethylallyl phosphate; Prenylated FMNH2

[Modules complete in this genome]
* Riboflavin biosynthesis, plants and bacteria, GTP => riboflavin/FMN/FAD (M00125)

[Related pathways]
* Pentose phosphate pathway; Pentose and glucuronate interconversions; Purine metabolism; Porphyrin metabolism; Terpenoid backbone biosynthesis
